A KEGG organism pathway
Organism: Acidipropionibacterium acidipropionici CGMCC 1.2230 (Prokaryotes > Bacteria > Actinomycetota > Acidipropionibacterium)
The steps and any description are KEGG's general ones. This genome's genes are matched to them by orthology.

## Interactions and regulation (reference wiring, genes placed by orthology)
- Key: -> activation, -| inhibition, => induced expression, =| repressed expression, --- binding, -+- dissociation, ..> indirect effect, -/- lost interaction, ... state change.
- Orthophosphate is linked to ASQ49_00780 [senX3] (relation type not given)
- ASQ49_00780 [senX3] -> ASQ49_00775 [regX3] (phosphorylation)
- ASQ49_00775 [regX3] => ASQ49_08270 [pstS]; ASQ49_00780 [senX3]
- Potassium cation -> ASQ49_07185 [kdpD]
- ASQ49_07185 [kdpD] -> ASQ49_07180 [kdpE] (phosphorylation)
- ASQ49_00530 [desK] -> ASQ49_00525 [desR]/ASQ49_04400 [desR] (phosphorylation)
- ASQ49_06090 [mprB] -> ASQ49_06095 [mprA] (phosphorylation)
- ASQ49_06095 [mprA] => ASQ49_05345 [pepD]
- ASQ49_11765 [mtrB] -> ASQ49_11760 [mtrA] (phosphorylation)
- ASQ49_11760 [mtrA] => ASQ49_05095 [dnaA]

## Genes
- ASQ49_00780: histidine kinase [K07768; EC 2.7.13.3]
- ASQ49_00775: XRE family transcriptional regulator [K07776]
- ASQ49_08270: phosphate-binding protein [K02040]
- ASQ49_07185: hypothetical protein [K07646; EC 2.7.13.3]
- ASQ49_07180: two-component system response regulator [K07667]
- ASQ49_10585: cytochrome oxidase assembly protein [K02259; EC 1.17.99.9]
- ASQ49_06090: histidine kinase [K07653; EC 2.7.13.3]
- ASQ49_06095: two-component system response regulator [K07669]
- ASQ49_05345: trypsin [K08372; EC 3.4.21.-]
- ASQ49_11765: histidine kinase [K07654; EC 2.7.13.3]
- ASQ49_11760: two-component system response regulator [K07670]
- ASQ49_05095: chromosomal replication initiation protein [K02313]
- ASQ49_08920: malyl-CoA thiolesterase [K01644; EC 4.1.3.34]
- ASQ49_04015: NAD-dependent malic enzyme [K00027; EC 1.1.1.38]
- ASQ49_04855: NAD-dependent malic enzyme [K00027; EC 1.1.1.38]
- narY (ASQ49_03725): nitrate reductase [K00371; EC 1.7.5.1, 1.7.99.-]
- ASQ49_03715: nitrate reductase [K00374; EC 1.7.5.1, 1.7.99.-]
- ASQ49_03720: nitrate reductase [K00373]
- ASQ49_00530: hypothetical protein [K07778; EC 2.7.13.3]
- ASQ49_00525: two-component system response regulator [K07693]
- ASQ49_04400: hypothetical protein [K07693]
- ASQ49_04440: hypothetical protein [K02651]
- ASQ49_04460: secretion protein [K02283; EC 7.4.2.8]
- ASQ49_07565: pilus assembly protein CpaF [K02283; EC 7.4.2.8]
- ASQ49_04455: hypothetical protein [K12510]
- ASQ49_07570: pilus assembly protein TadB [K12510]
- ASQ49_04450: hypothetical protein [K12511]
- ASQ49_07575: type II secretion protein F [K12511]
- ASQ49_07790: transcriptional regulator [K04751]
- ASQ49_15180: glutamine synthetase [K01915; EC 6.3.1.2]
- ASQ49_15225: glutamine synthetase [K01915; EC 6.3.1.2]
- ASQ49_07530: transcriptional regulator [K10914]
- ASQ49_02180: cytochrome BD ubiquinol oxidase subunit I [K00425; EC 7.1.1.7]
- ASQ49_02185: cytochrome

Name of this pathway: Two-component system - Acidipropionibacterium acidipropionici CGMCC 1.2230
KEGG pathway aaci02020
Class: Environmental Information Processing > Signal transduction

Two-component signal transduction systems enable bacteria to sense, respond, and adapt to changes in their environment or in their intracellular state. Each two-component system consists of a sensor protein-histidine kinase (HK) and a response regulator (RR). In the prototypical two-component pathway, the sensor HK phosphorylates its own conserved His residue in response to a signal(s) in the environment. Subsequently, the phosphoryl group of HK is transferred onto a specific Asp residue on the RR. The activated RR can then effect changes in cellular physiology, often by regulating gene expression. Two-component pathways thus often enable cells to sense and respond to stimuli by inducing changes in transcription.
